cis-vaccenate biosynthesis in an organism or community that the file does not name
Subsystem of Generated from BioCyc Pathway/Genome Database (eriwitt/HelpColForPTools), a genome-scale metabolic model of an organism or community that the file does not name. It holds 4 reactions and 5 genes.

reaction | equation | compartment | EC | gene rule | PMID
_2.3.1.179-RXN: 2.3.1.179-RXN | a palmitoleoyl-[acp] + a malonyl-[acp] + H+ → an (11Z)-3-oxooctadec-11-enoyl-[acp] + CO2 + a soluble [acyl-carrier protein] | CCO-CYTOSOL | 2.3.1.179 | Swol_1848 | -
RXN-9556: 3-oxo-cis-vaccenoyl-[acyl-carrier protein] reductase | an (11Z)-3-oxooctadec-11-enoyl-[acp] + NADPH + H+ → a (3R,11Z)-3-hydroxyoctadec-11-enoyl-[acp] + NADP+ | CCO-CYTOSOL | 1.1.1.100 | (Swol_1910) or (Swol_1850) | -
RXN-9557: 3-hydroxy-cis-vaccenoyl-[acyl-carrier protein] dehydratase | a (3R,11Z)-3-hydroxyoctadec-11-enoyl-[acp] → a (2E,11Z)-octadeca-2,11-dienoyl-[acp] + H2O | CCO-CYTOSOL | 4.2.1.59 | Swol_1847 | -
RXN-9558 | a (2E,11Z)-octadeca-2,11-dienoyl-[acp] + NADH + H+ → a cis-vaccenoyl-[acp] + NAD+ | CCO-CYTOSOL | 1.3.1.9 | Swol_1852 | -

Genes: Swol_1852, Swol_1910, Swol_1850, Swol_1848, Swol_1847